AGORA2 Streptococcus pneumoniae 357: Vitamin B2 metabolism
Organism: Streptococcus pneumoniae 357
10 reactions and 12 genes.

1. 3,4-Dihydroxy-2-butanone-4-phosphate synthase, EC 4.1.99.12
   D-ribulose 5-phosphate(2-) => 3,4-dihydroxy-2-butanone 4-phosphate + Formate + H+  (cytosol)
   Genes: 1238422.3.96_6.peg
   MetaNetX MNXR26412

2. riboflavin synthase, EC 2.5.1.9
   4-(1-D-Ribitylamino)-5-aminouracil + 3,4-dihydroxy-2-butanone 4-phosphate => 6,7-Dimethyl-8-(1-D-ribityl)lumazine + 2 H2O + phosphate  (cytosol)
   Genes: 1238422.3.97_8.peg
   MetaNetX MNXR82301

3. riboflavin synthase, EC 2.5.1.9
   2 6,7-Dimethyl-8-(1-D-ribityl)lumazine => 4-(1-D-Ribitylamino)-5-aminouracil + Riboflavin  (cytosol)
   Genes: 1238422.3.95_10.peg
   MetaNetX MNXR84099

4. Riboflavin Kinase, EC 2.7.1.26
   ATP + Riboflavin => ADP + FMN + H+  (cytosol)
   Genes: 1238422.3.1567_19_17.peg
   KEGG R00549; MetaNetX MNXR103429

5. FMN Adenylyltransferase, EC 2.7.7.2
   ATP + FMN + H+ => FAD + Diphosphate  (cytosol)
   Genes: 1238422.3.1567_19_17.peg
   Rhea 17240; KEGG R00161; MetaNetX MNXR95501

6. diaminohydroxyphosphoribosylaminopryrimidine deaminase (25drapp), EC 3.5.4.26
   2,5-Diamino-6-(ribosylamino)-4-(3H)-pyrimidinone 5-phosphate + H2O + H+ => 5-Amino-6-(5-phosphoribosylamino)uracil + Ammonium  (cytosol)
   Genes: 1238422.3."92_2_5.peg or 1238422.3.93_2_5.peg or 1238422.3.94_2_5".peg

7. 5-amino-6-(5-phosphoribosylamino)uracil reductase, EC 1.1.1.193
   5-Amino-6-(5-phosphoribosylamino)uracil + H+ + NADPH => 5-Amino-6-(5-phosphoribitylamino)uracil + NADP+  (cytosol)
   Genes: 1238422.3."92_2_5.peg or 1238422.3.93_2_5.peg or 1238422.3.94_2_5".peg
   MetaNetX MNXR745

8. Ferroxidase, EC 1.16.3.1
   4 Fe2+ + 4 H+ + O2 => 4 Fe3+ + 2 H2O  (cytosol)
   Genes: C944_RS15155
   MetaNetX MNXR2250

9. GTP cyclohydrolase II, EC 3.5.4.25
   GTP + 3 H2O => 2,5-Diamino-6-hydroxy-4-(5-phosphoribosylamino)-pyrimidine + Formate + 2 H+ + Diphosphate  (cytosol)
   Genes: 1238422.3.96_6.peg
   MetaNetX MNXR2835

10. GTP diphosphokinase, EC 2.7.6.5
   ATP + GTP => AMP + Guanosine 3-diphosphate 5-triphosphate + H+  (cytosol)
   Genes: (C944_RS0112280 or C944_RS0112285) or (C944_RS20870 or C944_RS22430)
   MetaNetX MNXR69192

Genes: 1238422.3."92_2_5.peg, 1238422.3.93_2_5.peg, 1238422.3.94_2_5".peg, 1238422.3.96_6.peg, C944_RS15155, 1238422.3.1567_19_17.peg, C944_RS0112280, C944_RS0112285, C944_RS20870, C944_RS22430, 1238422.3.97_8.peg, 1238422.3.95_10.peg